De Novo Triacylglycerol Biosynthesis TG(18:3(6Z,9Z,12Z)/22:0/22:2(13Z,16Z)) (SMP0067028, PW068038)

Organism: Mus musculus
Category: Metabolite Pathway / Metabolic
Propagated by homology from SMP0024481

Summary:
A triglyceride (TG, triacylglycerol, TAG, or triacylglyceride) is an ester derived from glycerol and three fatty acids. Triglycerides are the main constituents of body fat in humans and other animals, as well as vegetable fat. They are also present in the blood to enable the bidirectional transference of adipose fat and blood glucose from the liver, and are a major component of human skin oils (Wikipedia). De novo biosynthesis of triglycerides is also known as the phosphatidic acid pathway, and it is mainly associated with the liver and adipose tissue. All membrane-localized enzymes are coloured dark green in the image. First, dihydroxyacetone phosphate (or glycerone phosphate) from glycolysis is used by the cytosolic enzyme glycerol-3-phosphate dehydrogenase [NAD(+)] to synthesize sn-glycerol 3-phosphate. Second, the mitochondrial outer membrane enzyme glycerol-3-phosphate acyltransferase esterifies an acyl-group to the sn-1 position of sn-glycerol 3-phosphate to form 1-acyl-sn-glycerol 3-phosphate (lysophosphatidic acid or LPA). The next three steps are localized to the endoplasmic reticulum membrane. The enzyme 1-acyl-sn-glycerol-3-phosphate acyltransferase converts LPA into phosphatidic acid (1,2-diacyl-sn-glycerol 3-phosphate) by esterifying an acyl-group to the sn-2 position of the glycerol backbone. Next, magnesium-dependent phosphatidate phosphatase catalyzes the conversion of phosphatidic acid into diacylglycerol. Last, the enzyme diacylglycerol O-acyltransferase synthesizes triacylglycerol from diacylglycerol and a fatty acyl-CoA.

Proteins:
Diacylglycerol O-acyltransferase 1 (Dgat1, Q9Z2A7); Glycerol-3-phosphate acyltransferase 1, mitochondrial (Gpam, Q61586); Phosphatidate phosphatase LPIN1 (Lpin1, Q91ZP3); 1-acyl-sn-glycerol-3-phosphate acyltransferase beta (Agpat2, Q8K3K7); Glycerol-3-phosphate dehydrogenase [NAD(+)], cytoplasmic (Gpd1, P13707)

Metabolites:
Coenzyme A; DG(18:3(6Z,9Z,12Z)/22:0/0:0); Dihydroxyacetone phosphate; Docosadienoyl-CoA; Docosanoyl-CoA; Glycerol 3-phosphate; Hydrogen Ion; LPA(18:3(6Z,9Z,12Z)/0:0); NAD; NADH; PA(18:3(6Z,9Z,12Z)/22:0); Phosphate; TG(18:3(6Z,9Z,12Z)/22:0/22:2(13Z,16Z)); Water; gamma-Linolenoyl-CoA

Reactions:
1. NADH + Dihydroxyacetone phosphate + Hydrogen Ion => NAD + Glycerol 3-phosphate; catalysed by Glycerol-3-phosphate dehydrogenase [NAD(+)], cytoplasmic (Gpd1)
2. gamma-Linolenoyl-CoA + Glycerol 3-phosphate => Coenzyme A + LPA(18:3(6Z,9Z,12Z)/0:0); catalysed by Glycerol-3-phosphate acyltransferase 1, mitochondrial (Gpam)
3. Transport: LPA(18:3(6Z,9Z,12Z)/0:0) [Mitochondrial Outer Membrane] => LPA(18:3(6Z,9Z,12Z)/0:0) [Endoplasmic Reticulum Membrane]
4. LPA(18:3(6Z,9Z,12Z)/0:0) + Docosanoyl-CoA => Coenzyme A + PA(18:3(6Z,9Z,12Z)/22:0); catalysed by 1-acyl-sn-glycerol-3-phosphate acyltransferase beta (Agpat2)
5. Water + PA(18:3(6Z,9Z,12Z)/22:0) => DG(18:3(6Z,9Z,12Z)/22:0/0:0) + Phosphate; catalysed by Phosphatidate phosphatase LPIN1 (Lpin1)
6. DG(18:3(6Z,9Z,12Z)/22:0/0:0) + Docosadienoyl-CoA => Coenzyme A + TG(18:3(6Z,9Z,12Z)/22:0/22:2(13Z,16Z)); catalysed by Diacylglycerol O-acyltransferase 1 (Dgat1)

Linked pathways:
Glycolysis via Dihydroxyacetone phosphate

References:
PMID 8944226, PMID 3027100, PMID 3755721, PMID 3015943, PMID 11792863, PMID 11138012, PMID 16141072